IMP synthesis in Arabidopsis thaliana
Subsystem of Arnold2014_WT_cold_Loopless_tpt2 (HAHerrmann/FluxSamplingCol0Fum2), a genome-scale metabolic model of Arabidopsis thaliana. It holds 10 reactions and 12 genes.

1. ATase_h, EC 2.4.2.14
   H2O, water + 5-Phosphoribosyl 1-pyrophosphate + Glutamine → H+, proton + Glutamate + 5-Phospho-beta-D-ribosylamine + Diphosphate, Pyrophosphate  (chloroplast)
   Genes: ASE1 [AT2G16570] or ASE2 [AT4G34740] or ASE3 [AT4G38880] Closed in the default model.

2. Adenylo-SCA lyase, EC 4.3.2.2
   H+, proton + 1-(5-Phosphoribosyl)-4-(N-succino-carboxamide)-5-aminoimidazole → Fumarate + 5-Amino-1-(5-Phospho-D-ribosyl)imidazole-4-carboxamide  (chloroplast)
   Genes: AT4G18440 or AT1G36280 Closed in the default model.

3. AICAR formyltransferase, EC 2.1.2.3
   5-Amino-1-(5-Phospho-D-ribosyl)imidazole-4-carboxamide + 10-Formyltetrahydrofolate → 2 H+, proton + 5-phosphoribosyl-5-formamido-4-imidazole carboxamide + 5,6,7,8-Tetrahydrofolate  (chloroplast)
   Genes: AT2G35040

4. IMP cyclohydrolase, EC 3.5.4.10
   5-phosphoribosyl-5-formamido-4-imidazole carboxamide → Inosine 5-phosphate + H2O, water  (chloroplast)
   Genes: AT2G35040

5. FGAM synthase, EC 6.3.5.3
   H2O, water + 5-Phospho-D-ribosyl-N-formylglycineamide + ATP + Glutamine → Orthophosphate + 2 H+, proton + Glutamate + 5-Phospho-D-ribosyl-N-formylglycineamidine + ADP  (chloroplast)
   Genes: PUR4 [AT1G74260] Closed in the default model.

6. FGAM cyclo-ligase, EC 6.3.3.1
   5-Phospho-D-ribosyl-N-formylglycineamidine + ATP → Orthophosphate + H+, proton + 5-Aminoimidazole ribonucleotide + ADP  (chloroplast)
   Genes: PUR5 [AT3G55010] Closed in the default model.

7. AIR carboxylase, EC 4.1.1.21
   5-Aminoimidazole ribonucleotide + CO2, carbon dioxide → H+, proton + 4-Carboxyaminoimidazole ribonucleotide  (chloroplast)
   Genes: AT2G37690 Closed in the default model.

8. SAICAR synthase, EC 6.3.2.6
   Aspartate + 4-Carboxyaminoimidazole ribonucleotide + ATP → Orthophosphate + H+, proton + 1-(5-Phosphoribosyl)-4-(N-succino-carboxamide)-5-aminoimidazole + ADP  (chloroplast)
   Genes: PUR7 [AT3G21110] Closed in the default model.

9. PRA-Gly ligase, EC 6.3.4.13
   Glycine + ATP + 5-Phospho-beta-D-ribosylamine → Orthophosphate + ADP + H+, proton + 5-Phospho-D-ribosylglycineamide  (chloroplast)
   Genes: PUR2 [AT1G09830] Closed in the default model.

10. GAR formyltransferase, EC 2.1.2.2
   10-Formyltetrahydrofolate + 5-Phospho-D-ribosylglycineamide → 2 H+, proton + 5,6,7,8-Tetrahydrofolate + 5-Phospho-D-ribosyl-N-formylglycineamide  (chloroplast)
   Genes: AT1G31220 Closed in the default model.